One subsystem of Path2Models BMID000000142092, a genome-scale metabolic model of Haloquadratum walsbyi (strain DSM 16854 / JCM 12705 / C23): 4 reactions and 7 genes.
The model assigns no subsystems; reactions are grouped by the KEGG pathway of their KEGG reaction, so a group may be only a fragment of its pathway. Arrows are two-way because the pipeline did not curate directions.

reaction | equation | compartment | EC | gene rule | PMID
ATP:D-glucose 6-phosphotransferase | H(+) + beta-D-glucose 6-phosphate(2-) + ADP <=> ATP + D-glucopyranose | intracellular | 2.7.1.1, 2.7.1.2 | HQRW_RS11790 | -
1D-myo-Inositol 3-phosphate phosphohydrolase | H2O + 1D-myo-inositol 3-phosphate(2-) <=> myo-inositol + phosphate | intracellular | 3.1.3.25 | HQRW_RS02640 or HQRW_RS09635 | -
dTTP:alpha-D-glucose-1-phosphate thymidylyltransferase | H(+) + diphosphate(3-) + dTDP-alpha-D-glucose <=> H(+) + dTTP(3-) + alpha-D-glucose 1-phosphate(2-) | intracellular | 2.7.7.24, 2.7.7.33 | HQRW_RS03695 or aglF or aglF or HQRW_RS11150 | -
alpha-D-Glucose 1-phosphate 1,6-phosphomutase | beta-D-glucose 6-phosphate(2-) <=> alpha-D-glucose 1-phosphate(2-) | intracellular | 5.4.2.2, 5.4.2.5 | glmM | -

Genes: HQRW_RS11790, HQRW_RS02640, HQRW_RS09635, HQRW_RS03695, aglF, HQRW_RS11150, glmM

Subsystem: Streptomycin biosynthesis